Lysine degradation in Actinomyces naeslundii
Subsystem of 1655.52 (emmamglass/Bacterial_Pathogens_GENRE_Database), a genome-scale metabolic model of Actinomyces naeslundii. It holds 3 reactions and 5 genes.
The model file names no subsystems; reactions are grouped by the subsystem or pathway that their identifiers have in BiGG, VMH, KEGG or MetaCyc, so a group may be only a fragment of its pathway.
Gene identifiers with a prefix, such as ane:AN27039_0417, appear to be sequence matches in KEGG and can belong to other species.

1. glutarate-semialdehyde:NAD+ oxidoreductase, EC 1.2.1.20
   5-Oxopentanoate + H2O + NAD <-> Glutarate + NADH + 2 H+  (cytosol)
   Genes: ane:AN27039_0417 or aos:AXE84_02560

2. 2-Oxoglutarate Dehydrogenase E1 Component, Putative / Oxoglutarate Decarboxylase, Putative / Alpha-Ketoglutaric Dehydrogenase, Putative, EC 1.2.4.2
   Lipoamide + 2-Oxoadipate <-> S-Glutaryldihydrolipoamide-E + CO2  (cytosol)
   Genes: ane:AN27039_1928

3. 2-oxoacid dehydrogenase family protein, EC 2.3.1.61
   Glutaryl-CoA + Dihydrolipoamide <-> CoA + H+ + S-Glutaryldihydrolipoamide-E  (cytosol)
   Genes: aos:AXE84_10450 or ane:AN27039_2501